One subsystem of AGORA2 Escherichia coli KTE159, a genome-scale metabolic model of Escherichia coli KTE159, version 2.01: 19 reactions and 13 genes.

reaction | equation | compartment | EC | gene rule | PMID
Amylomaltase (maltotriose) | Maltose + maltotriose → D-glucose + Maltotetraose | cytosol | 2.4.1.25 | A31E_RS06135 | -
beta-glucosidase (methyl-alpha-D-glucoside) | Water + alpha-Methyl-D-glucoside ⇌ D-glucose + methanol | cytosol | 3.2.1.21 | A31E_RS01995 | -
beta-glucosidase | Water + beta-Methylglucoside ⇌ D-glucose + methanol | cytosol | 3.2.1.21 | A31E_RS01995 | -
Amylomaltase (maltotetraose) | Maltose + Maltotetraose → D-glucose + maltopentaose | cytosol | 2.4.1.25 | A31E_RS06135 | -
Amylomaltase (maltopentaose) | Maltose + maltopentaose → D-glucose + Maltohexaose | cytosol | 2.4.1.25 | A31E_RS06135 | -
Amylomaltase (maltohexaose) | Maltose + Maltohexaose → D-glucose + maltoheptaose | cytosol | 2.4.1.25 | A31E_RS06135 | -
Maltodextrin phosphorylase (maltoheptaose) | maltoheptaose + hydrogenphosphate ⇌ D-Glucose 1-phosphate + Maltohexaose | cytosol | 2.4.1.1 | A31E_RS06130 | -
Maltodextrin phosphorylase (maltopentaose) | maltopentaose + hydrogenphosphate ⇌ D-Glucose 1-phosphate + Maltotetraose | cytosol | 2.4.1.1 | A31E_RS06130 | -
Maltodextrin phosphorylase (maltohexaose) | Maltohexaose + hydrogenphosphate ⇌ D-Glucose 1-phosphate + maltopentaose | cytosol | 2.4.1.1 | A31E_RS06130 | -
1,4-beta-D-Glucan glucohydrolase | cellobiose + Water → 2 D-glucose | cytosol | 3.2.1.21 | A31E_RS01995 | -
glycogen synthase (ADPGlc) | ADP alpha-D-glucoside(2-) → ADP + Glycogen + proton | cytosol | 2.4.1.21 | A31E_RS06030 | -
glycogen phosphorylase | Glycogen + hydrogenphosphate → D-Glucose 1-phosphate | cytosol | - | A31E_RS06130 or A31E_RS06035 | -
Alpha-Glucosidase | Water + Maltose → 2 D-glucose | cytosol | 3.2.1.20 | A31E_RS20150 | -
maltose O-acetyltransferase | Acetyl-CoA + Maltose ⇌ Acetyl-maltose + Coenzyme A | cytosol | 2.3.1.79 | A31E_RS19875 | -
UDPglucose Pyrophosphohydrolase | Water + UDPglucose → D-Glucose 1-phosphate + 2 proton + UMP | cytosol | 3.6.1.45, 3.6.1.8, 3.6.1.9 | A31E_RS19770 | -
trehalose-6-phosphate hydrolase | Water + alpha,alpha-Trehalose 6-phosphate → D-Glucose 6-phosphate + D-glucose | cytosol | 3.2.1.93 | A31E_RS01910 | -
alpha,alpha-trehalose-phosphate synthase (UDP-forming) | D-Glucose 6-phosphate + UDPglucose → proton + alpha,alpha-Trehalose 6-phosphate + UDP | cytosol | 2.4.1.15 | A31E_RS13265 | -
trehalose-phosphatase | Water + alpha,alpha-Trehalose 6-phosphate → hydrogenphosphate + Trehalose | cytosol | 3.1.3.12 | A31E_RS13260 | -
Alpha, Alpha-Trehalase | Water + Trehalose → 2 D-glucose | cytosol | 3.2.1.28 | A31E_RS13515 or A31E_RS05580 | -

Subsystem: Starch and sucrose metabolism